Biotin metabolism in Mobilibacterium timonense
Subsystem of 1871012.0 (lanl/friendlyNets), a genome-scale metabolic model of Mobilibacterium timonense. It holds 3 reactions and 1 gene.
The model file names no subsystems; reactions are grouped by the subsystem or pathway that their identifiers have in BiGG, VMH, KEGG or MetaCyc, so a group may be only a fragment of its pathway.

- BIOT + ATP -> PPi + Biotinyl-5-AMP in the cytosol. Biotin:CoA ligase (AMP-forming) (EC 6.2.1.11, 6.3.4.10, 6.3.4.11), encoded by MBM6990076.1.
- Biotinyl-5-AMP + Apo-[carboxylase] <-> AMP + H+ + Holo-[carboxylase] in the cytosol. Biotinyl-5'-AMP:apo-[carboxylase] ligase (AMP-forming) (EC 6.3.4.10, 6.3.4.11, 6.3.4.15), encoded by MBM6990076.1.
- 8-Amino-7-oxononanoate + S-Adenosyl-L-methionine -> 7-8-Diaminononanoate + S-Adenosyl-4-methylthio-2-oxobutanoate in the cytosol. S-Adenosyl-L-methionine:8-amino-7-oxononanoate aminotransferase (EC 2.6.1.62), no gene assigned.